Vitamin B6 metabolism in Carnobacterium maltaromaticum
Subsystem of Carnobacterium_maltaromaticum_A35_bc79_testmultiplegenomes (TheMEMOLab/SalmonMicrobialGenomeAtlas_SMGA), a genome-scale metabolic model of Carnobacterium maltaromaticum. It holds 7 reactions and 10 genes.
The model file names no subsystems; reactions are grouped by the subsystem or pathway that their identifiers have in BiGG, VMH, KEGG or MetaCyc, so a group may be only a fragment of its pathway.

1. ATP pyridoxine 5 phosphotransferase (R_rxn01396), EC 2.7.1.-, 2.7.1.35
   ATP + Pyridoxine -> ADP + H+ + Pyridoxine 5'-phosphate  (cytosol)
   Genes: Carnobacterium_maltaromaticum_A35_bc79__testmultiplegenomes.RAST.CDS.911 or Carnobacterium_maltaromaticum_A35_bc79__testmultiplegenomes.RAST.CDS.910

2. ATP pyridoxal 5 phosphotransferase (R_rxn01807), EC 2.7.1.35
   ATP + Pyridoxamine -> ADP + H+ + Pyridoxamine 5'-phosphate  (cytosol)
   Genes: (Carnobacterium_maltaromaticum_A35_bc79__testmultiplegenomes.RAST.CDS.911 or Carnobacterium_maltaromaticum_A35_bc79__testmultiplegenomes.RAST.CDS.910) or (Carnobacterium_maltaromaticum_A35_bc79__testmultiplegenomes.RAST.CDS.688 or Carnobacterium_maltaromaticum_A35_bc79__testmultiplegenomes.RAST.CDS.689)

3. O Phospho 4 hydroxy L threonine 2 oxoglutarate aminotransferase (R_rxn03445), EC 2.6.1.52
   2-Oxoglutarate + O-Phospho-4-hydroxy-L-threonine <-> L-Glutamate + 2-Oxo-3-hydroxy-4-phosphobutanoate  (cytosol)
   Genes: Carnobacterium_maltaromaticum_A35_bc79__testmultiplegenomes.RAST.CDS.1060 or Carnobacterium_maltaromaticum_A35_bc79__testmultiplegenomes.RAST.CDS.1059

4. O Phospho 4 hydroxy L threonine phospho lyase adding water (R_rxn03446), EC 4.2.3.1
   H2O + O-Phospho-4-hydroxy-L-threonine -> Phosphate + 4-Hydroxy-L-threonine  (cytosol)
   Genes: Carnobacterium_maltaromaticum_A35_bc79__testmultiplegenomes.RAST.CDS.339

5. Pyridoxal 5 phosphate synthase (R_rxn05144)
   L-Glutamine + Glyceraldehyde 3-phosphate + D-Ribulose 5-phosphate -> 3 H2O + Phosphate + H+ + Pyridoxal 5'-phosphate + L-Glutamate  (cytosol)
   Genes: Carnobacterium_maltaromaticum_A35_bc79__testmultiplegenomes.RAST.CDS.2641 or Carnobacterium_maltaromaticum_A35_bc79__testmultiplegenomes.RAST.CDS.2640

6. pyridoxal 5 phosphate phosphohydrolase (R_rxn00123), EC 3.1.3.74
   H2O + Pyridoxal 5'-phosphate -> Phosphate + Pyridoxal  (cytosol)
   Genes: Carnobacterium_maltaromaticum_A35_bc79__testmultiplegenomes.RAST.CDS.1556

7. ATP pyridoxal 5 phosphotransferase (R_rxn00124), EC 2.7.1.35
   ATP + Pyridoxal -> ADP + H+ + Pyridoxal 5'-phosphate  (cytosol)
   Genes: (Carnobacterium_maltaromaticum_A35_bc79__testmultiplegenomes.RAST.CDS.911 or Carnobacterium_maltaromaticum_A35_bc79__testmultiplegenomes.RAST.CDS.910) or (Carnobacterium_maltaromaticum_A35_bc79__testmultiplegenomes.RAST.CDS.689 or Carnobacterium_maltaromaticum_A35_bc79__testmultiplegenomes.RAST.CDS.688)

Genes: Carnobacterium_maltaromaticum_A35_bc79__testmultiplegenomes.RAST.CDS.1556, Carnobacterium_maltaromaticum_A35_bc79__testmultiplegenomes.RAST.CDS.911, Carnobacterium_maltaromaticum_A35_bc79__testmultiplegenomes.RAST.CDS.910, Carnobacterium_maltaromaticum_A35_bc79__testmultiplegenomes.RAST.CDS.689, Carnobacterium_maltaromaticum_A35_bc79__testmultiplegenomes.RAST.CDS.688, Carnobacterium_maltaromaticum_A35_bc79__testmultiplegenomes.RAST.CDS.1060, Carnobacterium_maltaromaticum_A35_bc79__testmultiplegenomes.RAST.CDS.1059, Carnobacterium_maltaromaticum_A35_bc79__testmultiplegenomes.RAST.CDS.339, Carnobacterium_maltaromaticum_A35_bc79__testmultiplegenomes.RAST.CDS.2641, Carnobacterium_maltaromaticum_A35_bc79__testmultiplegenomes.RAST.CDS.2640